Gut microbiome atlas model msp_0674: Lysine biosynthesis
Organism: [Eubacterium] sp. 2789STDY5834909 (metagenomic species pangenome msp_0674)
11 reactions.
The model file names no subsystems; reactions are grouped by the subsystem or pathway that their identifiers have in BiGG, VMH, KEGG or MetaCyc, so a group may be only a fragment of its pathway.

- 2-Oxoglutarate + L-2-Aminoadipate <-> L-Glutamate + 2-Oxoadipate in the cytosol. L-2-Aminoadipate:2-oxoglutarate aminotransferase (EC 2.6.1.39), no gene assigned.
- 2-Oxoglutarate + N-acetyl-LL-2,6-diaminopimelate <-> L-Glutamate + L-2-Acetamido-6-oxopimelate in the cytosol. Acetyl-L,L-diaminopimelate aminotransferase (EC 2.6.1.-), no gene assigned.
- 2-Oxoglutarate + N-Succinyl-L-2,6-diaminopimelate <-> L-Glutamate + N-Succinyl-L-2-amino-6-oxopimelate in the cytosol. N-Succinyl-L-2,6-diaminoheptanedioate:2-ocoglytarate (EC 2.6.1.17), no gene assigned.
- H2O + Acetyl-CoA + tetrahydrodipicolinate <-> CoA + L-2-Acetamido-6-oxopimelate in the cytosol. Acetyl-CoA:L-2,3,4,5-tetrahydrodipicolinate N2-acetyltransferase (EC 2.3.1.89), no gene assigned.
- H2O + N-acetyl-LL-2,6-diaminopimelate -> Acetate + LL-2,6-Diaminopimelate in the cytosol. N6-Acetyl-LL-2,6-diaminoheptanedioate amidohydrolase (EC 3.5.1.47), no gene assigned.
- LL-2,6-Diaminopimelate <-> meso-2,6-Diaminopimelate in the cytosol. LL-2,6-Diaminoheptanedioate 2-epimerase (EC 5.1.1.7), no gene assigned.
- H+ + meso-2,6-Diaminopimelate -> CO2 + L-Lysine in the cytosol. meso-2,6-Diaminoheptanedioate carboxy-lyase (EC 4.1.1.20), no gene assigned.
- H2O + NADP + meso-2,6-Diaminopimelate <-> NADPH + NH3 + H+ + L-2-Amino-6-oxopimelate in the cytosol. meso-2,6-diaminoheptanedioate:NADP+ oxidoreductase (deaminating) (EC 1.4.1.16), no gene assigned.
- ATP + meso-2,6-Diaminopimelate + UDP-N-acetylmuramoyl-L-alanyl-D-glutamate -> ADP + Phosphate + H+ + UDP-N-acetylmuramoyl-L-alanyl-D-gamma-glutamyl-meso-2-6-diaminopimelate in the cytosol. UDP-N-acetylmuramoyl-L-alanyl-D-glutamate:meso-2,6- (EC 6.3.2.13), no gene assigned.
- ATP + Ala-Ala + UDP-N-acetylmuramoyl-L-alanyl-D-gamma-glutamyl-meso-2-6-diaminopimelate -> ADP + Phosphate + H+ + UDP-N-acetylmuramoyl-L-alanyl-D-glutamyl-6-carboxy-L-lysyl-D-alanyl- D-alanine in the cytosol. UDP-N-acetylmuramoyl-L-alanyl-D-glutamyl-meso-2,6- (EC 6.3.2.10, 6.3.2.15), no gene assigned.
- NADP + tetrahydrodipicolinate <-> NADPH + H+ + Dihydrodipicolinate in the cytosol. 2,3,4,5-Tetrahydrodipicolinate:NADP+ oxidoreductase (EC 1.3.1.26), no gene assigned.